# Novobiocin biosynthesis - Methanosarcina barkeri 227
KEGG pathway mbar00401
Organism: Methanosarcina barkeri 227 (Prokaryotes > Archaea > Methanobacteriota > Methanosarcina)
Derived from the reference map by orthology, which does not show that the pathway is active here.
Class: Metabolism > Biosynthesis of other secondary metabolites

## Reactions
  L-Tyrosine <=> 3-(4-Hydroxyphenyl)pyruvate. L-Tyrosine + 2-Oxoglutarate <=> 3-(4-Hydroxyphenyl)pyruvate + L-Glutamate (R00734, EC 2.6.1.1, 2.6.1.9). Catalysed by aspartate aminotransferase: MSBR2_2390, MSBR2_1305; histidinol-phosphate aminotransferase: MSBR2_2257.
  Prephenate => 3-(4-Hydroxyphenyl)pyruvate. Prephenate + NAD+ <=> 3-(4-Hydroxyphenyl)pyruvate + CO2 + NADH + H+ (R01728, EC 1.3.1.12). Catalysed by prephenate dehydrogenase: MSBR2_2309.
